One subsystem of iECB_1328 (pascalaldo/bigg_models_data), a genome-scale metabolic model of an organism or community that the file does not name: 9 reactions and 8 genes.

reaction | equation | compartment | EC | gene rule | PMID
4 hydroxyphenylacetate 3 monooxygenase nadh | H+ + O2 + NADH + 4-Hydroxyphenylacetate -> H2O + 3-4-Dihydroxyphenylacetate + NAD+ | cytosol | 1.14.14.9 | ECB_04221 or ECB_04222 | -
3 4 dihydroxyphenylacetate 2 3 dioxygenase | O2 + 3-4-Dihydroxyphenylacetate -> H+ + 2-Hydroxy-5-carboxymethylmuconate-Semialdehyde | cytosol | 1.13.11.15 | ECB_04228 | -
4 carboxy 2 hydroxymuconate 6 semialdehyde dehydrogenase | H2O + 2-Hydroxy-5-carboxymethylmuconate-Semialdehyde + NAD+ -> 2 H+ + NADH + 5-Carboxymethyl-2-hydroxymuconate | cytosol | 1.1.1.312, 1.2.1.60 | ECB_04229 | -
5 carboxymethyl 2 hydroxymuconate delta isomerase | 5-Carboxymethyl-2-hydroxymuconate -> 5-Carboxy-2-oxohept-3-enedioate | cytosol | 5.3.3.10 | ECB_04227 | -
5 carboxy 2 oxohept 3 enedioate decarboxylation | H+ + 5-Carboxy-2-oxohept-3-enedioate -> CO2 + 2-Hydroxyhepta-2-4-dienedioate | cytosol | - | ECB_04230 | -
2hh24dd hydratase | H2O + 2-Hydroxyhepta-2-4-dienedioate -> 4-Hydroxy-2-ketopimelate | cytosol | - | ECB_04226 | -
4h2kpi Lyase | 4-Hydroxy-2-ketopimelate -> Pyruvate + Succinic semialdehyde | cytosol | 4.1.2.52 | ECB_04225 | -
4 hydroxyphenylacetate 3 monooxygenase FADH2 | O2 + FADH2 + 4-Hydroxyphenylacetate -> H2O + 3-4-Dihydroxyphenylacetate + FAD | cytosol | 1.14.14.9 | ECB_04222 | -
Flavin NAD P H reductase | H+ + NADH + FAD -> FADH2 + NAD+ | cytosol | - | ECB_04221 | -

Subsystem: 4 hydroxyphenylacetate catabolism